A KEGG organism pathway
Organism: Pseudoxanthomonas koreensis (Prokaryotes > Bacteria > other Gammaproteobacteria > Pseudoxanthomonas)
Genes are placed on KEGG's reference pathway by orthology. The organism may not use every step.
Only part of this genome's gene assignments is listed here.

## Reaction sequence 1 (genes listed for only part of it)
1) Pyruvate => (S)-2-Acetolactate. (S)-2-Acetolactate + CO2 <=> 2 Pyruvate (R00226, EC 2.2.1.6). Catalysed by acetolactate synthase I/II/III large subunit: ilvG (ACEJ41_10970).
2) (S)-2-Acetolactate <=> 3-Hydroxy-3-methyl-2-oxobutanoic acid (R05071, EC 1.1.1.86). Catalysed by ketol-acid reductoisomerase: ilvC (ACEJ41_10965).
3) 3-Hydroxy-3-methyl-2-oxobutanoic acid => (R)-2,3-Dihydroxy-3-methylbutanoate. (R)-2,3-Dihydroxy-3-methylbutanoate + NADP+ <=> 3-Hydroxy-3-methyl-2-oxobutanoic acid + NADPH + H+ (R04440, EC 1.1.1.86). Catalysed by ketol-acid reductoisomerase: ilvC.
* Alternative to steps 2-3: (S)-2-Acetolactate => (R)-2,3-Dihydroxy-3-methylbutanoate. (R)-2,3-Dihydroxy-3-methylbutanoate + NADP+ <=> (S)-2-Acetolactate + NADPH + H+ (R04439, EC 1.1.1.86). Catalysed by ketol-acid reductoisomerase: ilvC.
4) (R)-2,3-Dihydroxy-3-methylbutanoate => 3-Methyl-2-oxobutanoic acid. (R)-2,3-Dihydroxy-3-methylbutanoate <=> 3-Methyl-2-oxobutanoic acid + H2O (R04441, EC 4.2.1.9). Catalysed by dihydroxy-acid dehydratase: ilvD (ACEJ41_10960).
5) 3-Methyl-2-oxobutanoic acid <=> L-Valine. Reaction R01214.
6) New starting compound: 2-Oxobutanoate => (S)-2-Aceto-2-hydroxybutanoate. Pyruvate + 2-Oxobutanoate <=> (S)-2-Aceto-2-hydroxybutanoate + CO2 (R08648, EC 2.2.1.6). Catalysed by acetolactate synthase I/II/III large subunit: ilvG.
7) (S)-2-Aceto-2-hydroxybutanoate <=> (R)-3-Hydroxy-3-methyl-2-oxopentanoate (R05069, EC 1.1.1.86). Catalysed by ketol-acid reductoisomerase: ilvC.
8) (R)-3-Hydroxy-3-methyl-2-oxopentanoate => (R)-2,3-Dihydroxy-3-methylpentanoate. (R)-2,3-Dihydroxy-3-methylpentanoate + NADP+ <=> (R)-3-Hydroxy-3-methyl-2-oxopentanoate + NADPH + H+ (R05068, EC 1.1.1.86). Catalysed by ketol-acid reductoisomerase: ilvC.
9) (R)-2,3-Dihydroxy-3-methylpentanoate => (S)-3-Methyl-2-oxopentanoic acid. (R)-2,3-Dihydroxy-3-methylpentanoate <=> (S)-3-Methyl-2-oxopentanoic acid + H2O (R05070, EC 4.2.1.9). Catalysed by dihydroxy-acid dehydratase: ilvD.
10) (S)-3-Methyl-2-oxopentanoic acid <=> L-Isoleucine. Reaction R02199.

## Reaction sequence 2
1) 5-Phospho-alpha-D-ribose 1-diphosphate => 1-(5-Phospho-D-ribosyl)-ATP. 1-(5-Phospho-D-ribosyl)-ATP + Diphosphate <=> ATP + 5-Phospho-alpha-D-ribose 1-diphosphate (R01071, EC 2.4.2.17). Catalysed by ATP phosphoribosyltransferase: hisG (ACEJ41_07795).
2) 1-(5-Phospho-D-ribosyl)-ATP => Phosphoribosyl-AMP. 1-(5-Phospho-D-ribosyl)-ATP + H2O <=> Phosphoribosyl-AMP + Diphosphate (R04035, EC 3.6.1.31). Catalysed by phosphoribosyl-AMP cyclohydrolase / phosphoribosyl-ATP pyrophosphohydrolase: hisIE (ACEJ41_07760).
3) Phosphoribosyl-AMP => 5-(5-Phospho-D-ribosylaminoformimino)-1-(5-phosphoribosyl)-imidazole-4-carboxamide. Phosphoribosyl-AMP + H2O <=> 5-(5-Phospho-D-ribosylaminoformimino)-1-(5-phosphoribosyl)-imidazole-4-carboxamide (R04037, EC 3.5.4.19). Catalysed by phosphoribosyl-AMP cyclohydrolase / phosphoribosyl-ATP pyrophosphohydrolase: hisIE.
4) 5-(5-Phospho-D-ribosylaminoformimino)-1-(5-phosphoribosyl)-imidazole-4-carboxamide <=> N-(5'-Phospho-D-1'-ribulosylformimino)-5-amino-1-(5''-phospho-D-ribosyl)-4-imidazolecarboxamide (R04640, EC 5.3.1.16). Catalysed by phosphoribosylformimino-5-aminoimidazole carboxamide ribotide isomerase: hisA (ACEJ41_07770).
5) N-(5'-Phospho-D-1'-ribulosylformimino)-5-amino-1-(5''-phospho-D-ribosyl)-4-imidazolecarboxamide => D-erythro-1-(Imidazol-4-yl)glycerol 3-phosphate. N-(5'-Phospho-D-1'-ribulosylformimino)-5-amino-1-(5''-phospho-D-ribosyl)-4-imidazolecarboxamide + L-Glutamine <=> D-erythro-1-(Imidazol-4-yl)glycerol 3-phosphate + 1-(5'-Phosphoribosyl)-5-amino-4-imidazolecarboxamide + L-Glutamate (R04558, EC 4.3.2.10). Catalysed by imidazole glycerol-phosphate synthase subunit HisF: hisF (ACEJ41_07765); imidazole glycerol-phosphate synthase subunit HisH: hisH (ACEJ41_07775).
6) D-erythro-1-(Imidazol-4-yl)glycerol 3-phosphate => 3-(Imidazol-4-yl)-2-oxopropyl phosphate. D-erythro-1-(Imidazol-4-yl)glycerol 3-phosphate <=> 3-(Imidazol-4-yl)-2-oxopropyl phosphate + H2O (R03457, EC 4.2.1.19). Catalysed by imidazoleglycerol-phosphate dehydratase / histidinol-phosphatase: hisB (ACEJ41_07780).
7) 3-(Imidazol-4-yl)-2-oxopropyl phosphate => L-Histidinol phosphate. L-Histidinol phosphate + 2-Oxoglutarate <=> 3-(Imidazol-4-yl)-2-oxopropyl phosphate + L-Glutamate (R03243, EC 2.6.1.9). Catalysed by histidinol-phosphate aminotransferase: hisC (ACEJ41_07785).
8) L-Histidinol phosphate => L-Histidinol. L-Histidinol phosphate + H2O <=> L-Histidinol + Orthophosphate (R03013, EC 3.1.3.15). Catalysed by imidazoleglycerol-phosphate dehydratase / histidinol-phosphatase: hisB.
9) L-Histidinol => L-Histidinal. L-Histidinol + NAD+ <=> L-Histidinal + NADH + H+ (R03012, EC 1.1.1.23). Catalysed by histidinol dehydrogenase: hisD (ACEJ41_07790).
10) L-Histidinal => L-Histidine. L-Histidinal + H2O + NAD+ <=> L-Histidine + NADH + H+ (R01163, EC 1.1.1.23). Catalysed by histidinol dehydrogenase: hisD.

## Reaction sequence 3 (genes listed for only part of it)
1) L-Aspartate => 4-Phospho-L-aspartate. ATP + L-Aspartate <=> ADP + 4-Phospho-L-aspartate (R00480, EC 2.7.2.4). Catalysed by bifunctional aspartokinase / homoserine dehydrogenase 1: thrA (ACEJ41_04500); bifunctional diaminopimelate decarboxylase / aspartate kinase: ACEJ41_09980.
2) 4-Phospho-L-aspartate => L-Aspartate 4-semialdehyde. Reaction R02291.
3) L-Aspartate 4-semialdehyde => (2S,4S)-4-Hydroxy-2,3,4,5-tetrahydrodipicolinate. L-Aspartate 4-semialdehyde + Pyruvate <=> (2S,4S)-4-Hydroxy-2,3,4,5-tetrahydrodipicolinate + H2O (R10147, EC 4.3.3.7). Catalysed by 4-hydroxy-tetrahydrodipicolinate synthase: dapA (ACEJ41_03640), dapA (ACEJ41_03910).
4) (2S,4S)-4-Hydroxy-2,3,4,5-tetrahydrodipicolinate => 2,3,4,5-Tetrahydrodipicolinate. 2,3,4,5-Tetrahydrodipicolinate + NAD+ + H2O <=> (2S,4S)-4-Hydroxy-2,3,4,5-tetrahydrodipicolinate + NADH + H+ (R04198, EC 1.17.1.8). Catalysed by 4-hydroxy-tetrahydrodipicolinate reductase: dapB (ACEJ41_04825). Alternatively: 2,3,4,5-Tetrahydrodipicolinate + NADP+ + H2O <=> (2S,4S)-4-Hydroxy-2,3,4,5-tetrahydrodipicolinate + NADPH + H+ (R04199, EC 1.17.1.8). Catalysed by 4-hydroxy-tetrahydrodipicolinate reductase: dapB.
5) 2,3,4,5-Tetrahydrodipicolinate => N-Succinyl-2-L-amino-6-oxoheptanedioate. Succinyl-CoA + 2,3,4,5-Tetrahydrodipicolinate + H2O <=> CoA + N-Succinyl-2-L-amino-6-oxoheptanedioate (R04365, EC 2.3.1.117). Catalysed by 2,3,4,5-tetrahydropyridine-2,6-dicarboxylate N-succinyltransferase: dapD (ACEJ41_08975).
6) N-Succinyl-2-L-amino-6-oxoheptanedioate => N-Succinyl-LL-2,6-diaminoheptanedioate. Reaction R04475.
7) N-Succinyl-LL-2,6-diaminoheptanedioate => LL-2,6-Diaminoheptanedioate. N-Succinyl-LL-2,6-diaminoheptanedioate + H2O <=> Succinate + LL-2,6-Diaminoheptanedioate (R02734, EC 3.5.1.18). Catalysed by succinyl-diaminopimelate desuccinylase: dapE (ACEJ41_08965).
8) LL-2,6-Diaminoheptanedioate <=> meso-2,6-Diaminoheptanedioate (R02735, EC 5.1.1.7). Catalysed by diaminopimelate epimerase: dapF (ACEJ41_11885).
9) meso-2,6-Diaminoheptanedioate => L-Lysine. meso-2,6-Diaminoheptanedioate <=> L-Lysine + CO2 (R00451, EC 4.1.1.20). Catalysed by bifunctional diaminopimelate decarboxylase / aspartate kinase: ACEJ41_09980.

## Reaction sequence 4 (genes listed for only part of it)
1) Phosphoenolpyruvate + D-Erythrose 4-phosphate => 2-Dehydro-3-deoxy-D-arabino-heptonate 7-phosphate. Phosphoenolpyruvate + D-Erythrose 4-phosphate + H2O <=> 2-Dehydro-3-deoxy-D-arabino-heptonate 7-phosphate + Orthophosphate (R01826, EC 2.5.1.54). Catalysed by 3-deoxy-7-phosphoheptulonate synthase: ACEJ41_11115.
2) 2-Dehydro-3-deoxy-D-arabino-heptonate 7-phosphate => 3-Dehydroquinate. 2-Dehydro-3-deoxy-D-arabino-heptonate 7-phosphate <=> 3-Dehydroquinate + Orthophosphate (R03083, EC 4.2.3.4). Catalysed by 3-dehydroquinate synthase: aroB (ACEJ41_02640).
3) 3-Dehydroquinate => 3-Dehydroshikimate. 3-Dehydroquinate <=> 3-Dehydroshikimate + H2O (R03084, EC 4.2.1.10). Catalysed by 3-dehydroquinate dehydratase II: aroQ (ACEJ41_11215).
4) 3-Dehydroshikimate => Shikimate. Shikimate + NADP+ <=> 3-Dehydroshikimate + NADPH + H+ (R02413, EC 1.1.1.25). Catalysed by shikimate dehydrogenase: aroE (ACEJ41_00490).
5) Shikimate => Shikimate 3-phosphate. Reaction R02412.
6) Shikimate 3-phosphate => 5-O-(1-Carboxyvinyl)-3-phosphoshikimate. Phosphoenolpyruvate + Shikimate 3-phosphate <=> Orthophosphate + 5-O-(1-Carboxyvinyl)-3-phosphoshikimate (R03460, EC 2.5.1.19). Catalysed by 3-phosphoshikimate 1-carboxyvinyltransferase: aroA (ACEJ41_05845).
7) 5-O-(1-Carboxyvinyl)-3-phosphoshikimate => Chorismate. 5-O-(1-Carboxyvinyl)-3-phosphoshikimate <=> Chorismate + Orthophosphate (R01714, EC 4.2.3.5). Catalysed by chorismate synthase: aroC (ACEJ41_05080).

## Reaction sequence 5 (genes listed for only part of it)
1) Glycerone phosphate <=> D-Glyceraldehyde 3-phosphate. D-Glyceraldehyde 3-phosphate <=> Glycerone phosphate (R01015, EC 5.3.1.1). Catalysed by triosephosphate isomerase (TIM): tpiA (ACEJ41_05485).
2) D-Glyceraldehyde 3-phosphate <=> 3-Phospho-D-glyceroyl phosphate. D-Glyceraldehyde 3-phosphate + Orthophosphate + NAD+ <=> 3-Phospho-D-glyceroyl phosphate + NADH + H+ (R01061, EC 1.2.1.12). Catalysed by glyceraldehyde 3-phosphate dehydrogenase (phosphorylating): gap (ACEJ41_02970).
3) 3-Phospho-D-glyceroyl phosphate <=> 3-Phospho-D-glycerate. Reaction R01512.
4) 3-Phospho-D-glycerate <=> 2-Phospho-D-glycerate. 2-Phospho-D-glycerate <=> 3-Phospho-D-glycerate (R01518, EC 5.4.2.11). Catalysed by 2,3-bisphosphoglycerate-dependent phosphoglycerate mutase: gpmA (ACEJ41_04640).
5) 2-Phospho-D-glycerate <=> Phosphoenolpyruvate. 2-Phospho-D-glycerate <=> Phosphoenolpyruvate + H2O (R00658, EC 4.2.1.11). Catalysed by enolase 1/2/3: eno (ACEJ41_09525).
6) Phosphoenolpyruvate => Pyruvate. ATP + Pyruvate <=> ADP + Phosphoenolpyruvate (R00200, EC 2.7.1.40). Catalysed by pyruvate kinase: pyk (ACEJ41_10080).

## Reaction sequence 6 (genes listed for only part of it)
1) Chorismate => Anthranilate. Chorismate + Ammonia <=> Anthranilate + Pyruvate + H2O (R00985, EC 4.1.3.27). Catalysed by anthranilate synthase component I: trpE (ACEJ41_01430). Alternatively: Chorismate + L-Glutamine <=> Anthranilate + Pyruvate + L-Glutamate (R00986, EC 4.1.3.27). Catalysed by anthranilate synthase component I: trpE.
2) Anthranilate => N-(5-Phospho-D-ribosyl)anthranilate. Reaction R01073.
3) N-(5-Phospho-D-ribosyl)anthranilate => 1-(2-Carboxyphenylamino)-1-deoxy-D-ribulose 5-phosphate. Reaction R03509.
4) 1-(2-Carboxyphenylamino)-1-deoxy-D-ribulose 5-phosphate => Indoleglycerol phosphate. 1-(2-Carboxyphenylamino)-1-deoxy-D-ribulose 5-phosphate <=> Indoleglycerol phosphate + CO2 + H2O (R03508, EC 4.1.1.48). Catalysed by indole-3-glycerol phosphate synthase: trpC (ACEJ41_00780).
5) Indoleglycerol phosphate => L-Tryptophan. L-Serine + Indoleglycerol phosphate <=> L-Tryptophan + D-Glyceraldehyde 3-phosphate + H2O (R02722, EC 4.2.1.20). Catalysed by tryptophan synthase alpha chain: trpA (ACEJ41_05155).

## Reaction sequence 7 (genes listed for only part of it)
1) D-Fructose 6-phosphate + D-Glyceraldehyde 3-phosphate <=> D-Erythrose 4-phosphate + D-Xylulose 5-phosphate (R01067, EC 2.2.1.1). Catalysed by transketolase: tkt (ACEJ41_02935).
2) D-Erythrose 4-phosphate + D-Fructose 6-phosphate <=> Sedoheptulose 7-phosphate + D-Glyceraldehyde 3-phosphate. Reaction R08575.
3) Sedoheptulose 7-phosphate + D-Glyceraldehyde 3-phosphate <=> D-Ribose 5-phosphate + D-Xylulose 5-phosphate (R01641, EC 2.2.1.1). Catalysed by transketolase: tkt.
4) D-Xylulose 5-phosphate <=> D-Ribulose 5-phosphate. D-Ribulose 5-phosphate <=> D-Xylulose 5-phosphate (R01529, EC 5.1.3.1). Catalysed by ribulose-phosphate 3-epimerase: rpe (ACEJ41_01420).
5) D-Ribulose 5-phosphate <=> D-Ribose 5-phosphate. D-Ribose 5-phosphate <=> D-Ribulose 5-phosphate (R01056, EC 5.3.1.6). Catalysed by ribose 5-phosphate isomerase A: rpiA (ACEJ41_02360).

## Reaction sequence 8
1) Chorismate <=> Prephenate (R01715, EC 5.4.99.5). Catalysed by chorismate mutase / prephenate dehydratase: pheA (ACEJ41_05840).
2) Prephenate => Phenylpyruvate. Prephenate <=> Phenylpyruvate + H2O + CO2 (R01373, EC 4.2.1.51). Catalysed by chorismate mutase / prephenate dehydratase: pheA.
3) Phenylpyruvate => L-Phenylalanine. L-Phenylalanine + 2-Oxoglutarate <=> Phenylpyruvate + L-Glutamate (R00694, EC 2.6.1.9). Catalysed by histidinol-phosphate aminotransferase: hisC.

## Reaction sequence 9
1) Oxaloacetate + Acetyl-CoA => Citrate. Citrate + CoA <=> Acetyl-CoA + H2O + Oxaloacetate (R00351, EC 2.3.3.5). Catalysed by 2-methylcitrate synthase: prpC (ACEJ41_03440).
2) Citrate => Isocitrate. Citrate <=> cis-Aconitate + H2O (R01325, EC 4.2.1.3). Catalysed by aconitate hydratase 2 / 2-methylisocitrate dehydratase: acnB (ACEJ41_07395); aconitate hydratase A / 2-methylisocitrate dehydratase: acnA (ACEJ41_07410). Then: Isocitrate <=> cis-Aconitate + H2O (R01900, EC 4.2.1.3). Catalysed by aconitate hydratase 2 / 2-methylisocitrate dehydratase: acnB; aconitate hydratase A / 2-methylisocitrate dehydratase: acnA. Alternatively: Citrate <=> Isocitrate (R01324, EC 4.2.1.3). Catalysed by aconitate hydratase 2 / 2-methylisocitrate dehydratase: acnB; aconitate hydratase A / 2-methylisocitrate dehydratase: acnA.
3) Isocitrate => 2-Oxoglutarate. Isocitrate + NADP+ <=> Oxalosuccinate + NADPH + H+ (R01899, EC 1.1.1.42). Catalysed by isocitrate dehydrogenase: ACEJ41_13010. Then: Oxalosuccinate <=> 2-Oxoglutarate + CO2 (R00268, EC 1.1.1.42). Catalysed by isocitrate dehydrogenase: ACEJ41_13010. Alternatively: Isocitrate + NADP+ <=> 2-Oxoglutarate + CO2 + NADPH + H+ (R00267, EC 1.1.1.42). Catalysed by isocitrate dehydrogenase: ACEJ41_13010.

## Reaction sequence 10 (genes listed for only part of it)
1) L-Glutamate => L-Glutamyl 5-phosphate. ATP + L-Glutamate <=> ADP + L-Glutamyl 5-phosphate (R00239, EC 2.7.2.11). Catalysed by glutamate 5-kinase: proB (ACEJ41_05295).
2) L-Glutamyl 5-phosphate => L-Glutamate 5-semialdehyde. Reaction R03313.
3) L-Glutamate 5-semialdehyde => (S)-1-Pyrroline-5-carboxylate. L-Glutamate 5-semialdehyde <=> (S)-1-Pyrroline-5-carboxylate + H2O (R03314). Non-enzymatic.
4) (S)-1-Pyrroline-5-carboxylate => L-Proline. L-Proline + NADP+ <=> (S)-1-Pyrroline-5-carboxylate + NADPH + H+ (R01251, EC 1.5.1.2). Catalysed by pyrroline-5-carboxylate reductase: proC (ACEJ41_03805).

## Reaction sequence 11 (genes listed for only part of it)
1) L-Aspartate => 4-Phospho-L-aspartate. Reaction R00480 (thrA, ACEJ41_09980), as in step 1 of reaction sequence 3.
2) 4-Phospho-L-aspartate => L-Aspartate 4-semialdehyde. Reaction R02291.
3) L-Aspartate 4-semialdehyde => L-Homoserine. L-Homoserine + NAD+ <=> L-Aspartate 4-semialdehyde + NADH + H+ (R01773, EC 1.1.1.3). Catalysed by bifunctional aspartokinase / homoserine dehydrogenase 1: thrA. Alternatively: L-Homoserine + NADP+ <=> L-Aspartate 4-semialdehyde + NADPH + H+ (R01775, EC 1.1.1.3). Catalysed by bifunctional aspartokinase / homoserine dehydrogenase 1: thrA.
4) L-Homoserine => O-Succinyl-L-homoserine. Succinyl-CoA + L-Homoserine <=> CoA + O-Succinyl-L-homoserine (R01777, EC 2.3.1.46). Catalysed by homoserine O-acetyltransferase/O-succinyltransferase: ACEJ41_08145.
5) O-Succinyl-L-homoserine => L-Cystathionine. Reaction R03260.
6) From the product of step 3: L-Homoserine => O-Phospho-L-homoserine. ATP + L-Homoserine <=> ADP + O-Phospho-L-homoserine (R01771, EC 2.7.1.39). Catalysed by homoserine kinase: ACEJ41_04505.
7) O-Phospho-L-homoserine => L-Cystathionine. Reaction R13363.
8) L-Cystathionine => L-Homocysteine. Reaction R01286.
9) L-Homocysteine => L-Methionine. 5-Methyltetrahydropteroyltri-L-glutamate + L-Homocysteine <=> Tetrahydropteroyltri-L-glutamate + L-Methionine (R04405, EC 2.1.1.14). Catalysed by 5-methyltetrahydropteroyltriglutamate--homocysteine methyltransferase: metE (ACEJ41_00065).

## Reaction sequence 12 (genes listed for only part of it)
1) Pyruvate => (R)-2-Methylmalate. Reaction R07399.
2) (R)-2-Methylmalate => 2-Methylmaleate. (R)-2-Methylmalate <=> 2-Methylmaleate + H2O (R03896, EC 4.2.1.35). Catalysed by 3-isopropylmalate/(R)-2-methylmalate dehydratase large subunit: leuC (ACEJ41_11010); 3-isopropylmalate/(R)-2-methylmalate dehydratase small subunit: leuD (ACEJ41_11005).
3) 2-Methylmaleate => D-erythro-3-Methylmalate. 2-Methylmaleate + H2O <=> D-erythro-3-Methylmalate (R03898, EC 4.2.1.35). Catalysed by 3-isopropylmalate/(R)-2-methylmalate dehydratase large subunit: leuC; 3-isopropylmalate/(R)-2-methylmalate dehydratase small subunit: leuD.
4) D-erythro-3-Methylmalate => 2-Oxobutanoate. 2-Oxobutanoate + CO2 + NADH + H+ <=> D-erythro-3-Methylmalate + NAD+ (R00994, EC 1.1.1.85). Catalysed by 3-isopropylmalate dehydrogenase: leuB (ACEJ41_10995).

## Reaction sequence 13 (genes listed for only part of it)
1) 3-Phospho-D-glycerate <=> 3-Phosphonooxypyruvate. 3-Phospho-D-glycerate + NAD+ <=> 3-Phosphonooxypyruvate + NADH + H+ (R01513, EC 1.1.1.95). Catalysed by D-3-phosphoglycerate dehydrogenase / 2-oxoglutarate reductase: serA (ACEJ41_07545).
2) 3-Phosphonooxypyruvate <=> O-Phospho-L-serine. O-Phospho-L-serine + 2-Oxoglutarate <=> 3-Phosphonooxypyruvate + L-Glutamate (R04173, EC 2.6.1.52). Catalysed by phosphoserine aminotransferase: serC (ACEJ41_05835).
3) O-Phospho-L-serine => L-Serine. Reaction R00582.

## Further reactions
* N-Acetyl-L-glutamate 5-phosphate => N-Acetyl-L-glutamate 5-semialdehyde. N-Acetyl-L-glutamate 5-semialdehyde + Orthophosphate + NADP+ <=> N-Acetyl-L-glutamate 5-phosphate + NADPH + H+ (R03443, EC 1.2.1.38). Catalysed by N-acetyl-gamma-glutamyl-phosphate reductase: argC (ACEJ41_05280).
* N-(L-Arginino)succinate => L-Arginine + Fumarate. N-(L-Arginino)succinate <=> Fumarate + L-Arginine (R01086, EC 4.3.2.1). Catalysed by argininosuccinate lyase: argH (ACEJ41_05285).
* L-Methionine => S-Adenosyl-L-methionine. Orthophosphate + Diphosphate + S-Adenosyl-L-methionine <=> ATP + L-Methionine + H2O (R00177, EC 2.5.1.6). Catalysed by S-adenosylmethionine synthetase: metK (ACEJ41_10340).
* L-Arginine => L-Ornithine + Urea. L-Arginine + H2O <=> L-Ornithine + Urea (R00551, EC 3.5.3.1). Catalysed by arginase: rocF (ACEJ41_10435).
* O-Phospho-L-homoserine => L-Threonine. O-Phospho-L-homoserine + H2O <=> L-Threonine + Orthophosphate (R01466, EC 4.2.3.1). Catalysed by threonine synthase: thrC (ACEJ41_04510).
* D-Fructose 6-phosphate <=> D-Fructose 1,6-bisphosphate. ATP + D-Fructose 6-phosphate <=> ADP + D-Fructose 1,6-bisphosphate (R00756, EC 2.7.1.11). Catalysed by ATP-dependent phosphofructokinase / diphosphate-dependent phosphofructokinase: ACEJ41_10840.
* 3-(4-Hydroxyphenyl)pyruvate => L-Tyrosine. L-Tyrosine + 2-Oxoglutarate <=> 3-(4-Hydroxyphenyl)pyruvate + L-Glutamate (R00734, EC 2.6.1.9). Catalysed by histidinol-phosphate aminotransferase: hisC.
* L-Arogenate => L-Phenylalanine. L-Arogenate <=> L-Phenylalanine + H2O + CO2 (R00691, EC 4.2.1.51). Catalysed by chorismate mutase / prephenate dehydratase: pheA.
* alpha-Isopropylmalate => (2R,3S)-3-Isopropylmalate. (2R,3S)-3-Isopropylmalate <=> alpha-Isopropylmalate (R10170, EC 4.2.1.33). Catalysed by 3-isopropylmalate/(R)-2-methylmalate dehydratase large subunit: leuC; 3-isopropylmalate/(R)-2-methylmalate dehydratase small subunit: leuD.
* (2R,3S)-3-Isopropylmalate => 4-Methyl-2-oxopentanoate. (2R,3S)-3-Isopropylmalate + NAD+ <=> 4-Methyl-2-oxopentanoate + CO2 + NADH + H+ (R10052, EC 1.1.1.85). Catalysed by 3-isopropylmalate dehydrogenase: leuB.
* L-Aspartate => L-Asparagine. ATP + L-Aspartate + L-Glutamine + H2O <=> AMP + Diphosphate + L-Asparagine + L-Glutamate (R00578, EC 6.3.5.4). Catalysed by asparagine synthase (glutamine-hydrolysing): asnB (ACEJ41_05735), asnB (ACEJ41_08955), asnB (ACEJ41_11415).
* L-Glutamine => L-Glutamate. 2 L-Glutamate + NADP+ <=> L-Glutamine + 2-Oxoglutarate + NADPH + H+ (R00114, EC 1.4.1.13). Catalysed by glutamate synthase (NADPH) large chain: gltB (ACEJ41_12820).
* Glycine <=> L-Serine. 5,10-Methylenetetrahydrofolate + Glycine + H2O <=> Tetrahydrofolate + L-Serine (R00945, EC 2.1.2.1). Catalysed by glycine hydroxymethyltransferase: glyA (ACEJ41_01925).
* (S)-1-Pyrroline-5-carboxylate => L-Proline. L-Proline + NAD+ <=> (S)-1-Pyrroline-5-carboxylate + NADH + H+ (R01248, EC 1.5.1.2). Catalysed by pyrroline-5-carboxylate reductase: proC.
* L-Phenylalanine => L-Tyrosine. Tetrahydrobiopterin + L-Phenylalanine + Oxygen <=> Dihydrobiopterin + L-Tyrosine + H2O (R01795, EC 1.14.16.1). Catalysed by phenylalanine-4-hydroxylase: phhA (ACEJ41_13275).
* L-Histidinol => L-Histidine. L-Histidinol + 2 NAD+ + H2O <=> L-Histidine + 2 NADH + 2 H+ (R01158, EC 1.1.1.23). Catalysed by histidinol dehydrogenase: hisD.

The pathway described above: Biosynthesis of amino acids - Pseudoxanthomonas koreensis
KEGG pathway pkq01230
Class: Pathway map

This map presents a modular architecture of the biosynthesis pathways of twenty amino acids, which may be viewed as consisting of the core part and its extensions. The core part is the KEGG module for conversion of three-carbon compounds from glyceraldehyde-3P to pyruvate, together with the pathways around serine and glycine. This KEGG module is the most conserved one in the KEGG MODULE database and is found in almost all the completely sequenced genomes. The extensions are the pathways containing the reaction modules RM001, RM033, RM032, and RM002 for biosynthesis of branched-chain amino acids (left) and basic amino acids (bottom), and the pathways for biosynthesis of histidine and aromatic amino acids (top right). It is interesting to note that the so-called essential amino acids that cannot be synthesized in human and other organisms generally appear in these extensions. Furthermore, the bottom extension of basic amino acids appears to be most divergent containing multiple pathways for lysine biosynthesis and multiple gene sets for arginine biosynthesis.

## Modules complete in this genome
* Lysine biosynthesis, DAP dehydrogenase pathway, aspartate => lysine (M00526)
* Valine/isoleucine biosynthesis, pyruvate => valine / 2-oxobutanoate => isoleucine (M00019)
* Shikimate pathway, phosphoenolpyruvate + erythrose-4P => chorismate (M00022)
* Tryptophan biosynthesis, chorismate => tryptophan (M00023)
* Phenylalanine biosynthesis, chorismate => phenylpyruvate => phenylalanine (M00024)
* Tyrosine biosynthesis, chorismate => HPP => tyrosine (M00025)
* Histidine biosynthesis, PRPP => histidine (M00026)
* Ornithine biosynthesis, glutamate => ornithine (M00028)
* Citrate cycle, first carbon oxidation, oxaloacetate => 2-oxoglutarate (M00010)
* Glycolysis, core module involving three-carbon compounds (M00002)
* Pentose phosphate pathway, non-oxidative phase, fructose-6P => ribose-5P (M00007)
* Proline biosynthesis, glutamate => proline (M00015)
* Lysine biosynthesis, succinyl-DAP pathway, aspartate => lysine (M00016)
* Isoleucine biosynthesis, threonine => 2-oxobutanoate => isoleucine (M00570)
* Leucine biosynthesis, 2-oxoisovalerate => 2-oxoisocaproate (M00432)
* Arginine biosynthesis, glutamate => acetylcitrulline => arginine (M00845)
